Pathway: Streptomycin biosynthesis - Streptococcus equi subsp. zooepidemicus MGCS10565
KEGG pathway sez00521
Organism: Streptococcus equi subsp. zooepidemicus MGCS10565 (Prokaryotes > Bacteria > Bacilli > Streptococcus)
The steps and any description are KEGG's general ones. This genome's genes are matched to them by orthology.
Class: Metabolism > Biosynthesis of other secondary metabolites

[dTDP-L-Rha biosynthesis, Glc-1P => dTDP-L-Rha (module M00793, complete in this genome)]
1) D-Glucose 1-phosphate => dTDP-glucose. dTTP + D-Glucose 1-phosphate <=> Diphosphate + dTDP-glucose (R02328, EC 2.7.7.24). Catalysed by glucose-1-phosphate thymidylyltransferase: rmlA (Sez_1238).
2) dTDP-glucose => dTDP-4-oxo-6-deoxy-D-glucose. dTDP-glucose <=> dTDP-4-oxo-6-deoxy-D-glucose + H2O (R06513, EC 4.2.1.46). Catalysed by dTDP-glucose 4,6-dehydratase: rmlB (Sez_1236).
3) dTDP-4-oxo-6-deoxy-D-glucose <=> dTDP-4-dehydro-beta-L-rhamnose (R06514, EC 5.1.3.13). Catalysed by dTDP-4-dehydrorhamnose 3,5-epimerase: rmlC (Sez_1237).
4) dTDP-4-dehydro-beta-L-rhamnose => dTDP-L-rhamnose. dTDP-L-rhamnose + NADP+ <=> dTDP-4-dehydro-beta-L-rhamnose + NADPH + H+ (R02777, EC 1.1.1.133). Catalysed by dTDP-4-dehydrorhamnose reductase: Sez_0837.

[Further reactions]
  D-Glucose 1-phosphate <=> D-Glucose 6-phosphate (R08639, EC 5.4.2.2). Catalysed by phosphoglucomutase: Sez_0613, pgmA (Sez_0941).
  1D-myo-Inositol 3-phosphate => myo-Inositol. 1D-myo-Inositol 3-phosphate + H2O <=> myo-Inositol + Orthophosphate (R01187, EC 3.1.3.25). Catalysed by myo-inositol-1(or 4)-monophosphatase: Sez_0909.
  D-Glucose => D-Glucose 6-phosphate. ATP + D-Glucose <=> ADP + D-Glucose 6-phosphate (R00299, EC 2.7.1.2). Catalysed by glucokinase: glcK (Sez_0587).

[Modules complete in this genome]
  dTDP-L-Rha biosynthesis, Glc-1P => dTDP-L-Rha (M00793)
